Geraniol degradation in Escherichia coli KTE25
Subsystem of AGORA2 Escherichia coli KTE25, a genome-scale metabolic model of Escherichia coli KTE25, version 2.01. It holds 4 reactions and 9 genes.

- Geranyl diphosphate + Water <-> (3R)-Linalool + Diphosphate in the cytosol. geranyl-diphosphate diphosphate-lyase [(3R)-linalool-forming], encoded by WP_001295939.1 or WEI_RS14800.
- Water + Nicotinamide adenine dinucleotide + trans-Citral <-> Geranic acid + 2 proton + Nicotinamide adenine dinucleotide - reduced in the cytosol. geranial:NAD+ oxidoreductase, encoded by WEI_RS02260 or WP_000799949.1 or WP_001289165.1.
- 3-Hydroxy-5-methylhex-4-enoyl-CoA + Nicotinamide adenine dinucleotide <-> 5-Methyl-3-oxo-4-hexenoyl-CoA + proton + Nicotinamide adenine dinucleotide - reduced in the cytosol. 3-hydroxy-5-methylhex-4-enoyl-CoA:NAD+ oxidoreductase, encoded by WEI_RS00055 or WEI_RS08035.
- 3-Hydroxy-3-(4-methylpent-3-en-1-yl)glutaryl-CoA <-> 7-Methyl-3-oxo-6-octenoyl-CoA + Acetate in the cytosol. 3-hydroxy-3-(4-methylpent-3-en-1-yl)glutaryl-CoA acetate-lyase, encoded by WP_000224714.1 or WEI_RS03270.